# De Novo Triacylglycerol Biosynthesis TG(10:0/13:0/a-15:0) (SMP0108576, PW109618)

Organism: Bos taurus
Category: Metabolic

## Description
A triglyceride (TG, triacylglycerol, TAG, or triacylglyceride) is an ester derived from glycerol and three fatty acids. Triglycerides are the main constituents of body fat in humans and other animals, as well as vegetable fat. They are also present in the blood to enable the bidirectional transference of adipose fat and blood glucose from the liver, and are a major component of human skin oils (Wikipedia). De novo biosynthesis of triglycerides is also known as the phosphatidic acid pathway, and it is mainly associated with the liver and adipose tissue. All membrane-localized enzymes are coloured dark green in the image. First, dihydroxyacetone phosphate (or glycerone phosphate) from glycolysis is used by the cytosolic enzyme glycerol-3-phosphate dehydrogenase [NAD(+)] to synthesize sn-glycerol 3-phosphate. Second, the mitochondrial outer membrane enzyme glycerol-3-phosphate acyltransferase esterifies an acyl-group to the sn-1 position of sn-glycerol 3-phosphate to form 1-acyl-sn-glycerol 3-phosphate (lysophosphatidic acid or LPA). The next three steps are localized to the endoplasmic reticulum membrane. The enzyme 1-acyl-sn-glycerol-3-phosphate acyltransferase converts LPA into phosphatidic acid (1,2-diacyl-sn-glycerol 3-phosphate) by esterifying an acyl-group to the sn-2 position of the glycerol backbone. Next, magnesium-dependent phosphatidate phosphatase catalyzes the conversion of phosphatidic acid into diacylglycerol. Last, the enzyme diacylglycerol O-acyltransferase synthesizes triacylglycerol from diacylglycerol and a fatty acyl-CoA.

## Reactions
1. NADH + Dihydroxyacetone phosphate + Hydrogen Ion => NAD + Glycerol 3-phosphate; catalyst: Glycerol-3-phosphate dehydrogenase [NAD(+)], cytoplasmic (GPD1)
2. Decanoyl-CoA + Glycerol 3-phosphate => Coenzyme A + LPA(10:0/0:0); catalyst: Dihydroxyacetone phosphate acyltransferase (GNPAT)
3. Transport: LPA(10:0/0:0) [Mitochondrial Outer Membrane] => LPA(10:0/0:0) [Endoplasmic Reticulum Membrane]
4. Tridecanoyl-CoA + LPA(10:0/0:0) => Coenzyme A + PA(10:0/13:0); catalyst: 1-acyl-sn-glycerol-3-phosphate acyltransferase alpha (AGPAT1)
5. Water + PA(10:0/13:0) => DG(10:0/13:0/0:0) + Phosphate; catalyst: Lipin 1 (LPIN1)
6. DG(10:0/13:0/0:0) + Anteisopentadecanoyl-CoA => Coenzyme A + TG(10:0/13:0/a-15:0); catalyst: Diacylglycerol O-acyltransferase 1 (DGAT1)

## Linked pathways
Glycolysis via Dihydroxyacetone phosphate

## Proteins
Glycerol-3-phosphate dehydrogenase [NAD(+)], cytoplasmic (GPD1, Q5EA88); Dihydroxyacetone phosphate acyltransferase (GNPAT, A4IF87); Lipin 1 (LPIN1, E1BPE8); Diacylglycerol O-acyltransferase 1 (DGAT1, Q8MK44); 1-acyl-sn-glycerol-3-phosphate acyltransferase alpha (AGPAT1, Q95JH2)

## Metabolites
Anteisopentadecanoyl-CoA; Coenzyme A; DG(10:0/13:0/0:0); Decanoyl-CoA; Dihydroxyacetone phosphate; Glycerol 3-phosphate; Hydrogen Ion; LPA(10:0/0:0); NAD; NADH; PA(10:0/13:0); Phosphate; TG(10:0/13:0/a-15:0); Tridecanoyl-CoA; Water